# Cardiolipin Biosynthesis CL(14:0/i-22:0/24:0/24:0) (SMP0204315)

Organism: Homo sapiens
Category: Metabolite Pathway / Metabolic

## Description
Cardiolipin (CL) is an important component of the inner mitochondrial membrane where it constitutes about 20% of the total lipid composition. It is essential for the optimal function of numerous enzymes that are involved in mitochondrial energy metabolism (Wikipedia). Cardiolipin biosynthesis occurs mainly in the mitochondria, but there also exists an alternative synthesis route for CDP-diacylglycerol that takes place in the endoplasmic reticulum. This second route may supplement this pathway. All membrane-localized enzymes are coloured dark green in the image. First, dihydroxyacetone phosphate (or glycerone phosphate) from glycolysis is used by the cytosolic enzyme glycerol-3-phosphate dehydrogenase [NAD(+)] to synthesize sn-glycerol 3-phosphate. Second, the mitochondrial outer membrane enzyme glycerol-3-phosphate acyltransferase esterifies an acyl-group to the sn-1 position of sn-glycerol 3-phosphate to form 1-acyl-sn-glycerol 3-phosphate (lysophosphatidic acid or LPA). Third, the enzyme 1-acyl-sn-glycerol-3-phosphate acyltransferase converts LPA into phosphatidic acid (PA or 1,2-diacyl-sn-glycerol 3-phosphate) by esterifying an acyl-group to the sn-2 position of the glycerol backbone. PA is then transferred to the inner mitochondrial membrane to continue cardiolipin synthesis. Fourth, magnesium-dependent phosphatidate cytidylyltransferase catalyzes the conversion of PA into CDP-diacylglycerol. Fifth, CDP-diacylglycerol--glycerol-3-phosphate 3-phosphatidyltransferase synthesizes phosphatidylglycerophosphate (PGP). Sixth, phosphatidylglycerophosphatase and protein-tyrosine phosphatase dephosphorylates PGP to form phosphatidylglycerol (PG). Last, cardiolipin synthase catalyzes the synthesis of cardiolipin by transferring a phosphatidyl group from a second CDP-diacylglycerol to PG. It requires a divalent metal cation cofactor.

## Reactions among these elements
1. Dihydroxyacetone phosphate + NADH => Glycerol 3-phosphate + NAD; catalysed by Glycerol-3-phosphate dehydrogenase [NAD(+)], cytoplasmic (GPD1)
2. Tetradecanoyl-CoA  + Glycerol 3-phosphate => Coenzyme A + LysoPA(14:0/0:0); catalysed by Glycerol-3-phosphate acyltransferase (GPAM), glycerol-3-phosphate acyltransferase

## Proteins
Glycerol-3-phosphate dehydrogenase [NAD(+)], cytoplasmic (GPD1, P21695); 1-Acyl-sn-glycerol-3-phosphate acyltransferase epsilon (AGPAT5, Q9NUQ2); Phosphatidate cytidylyltransferase 2 (CDS2, O95674); CDP-diacylglycerol--glycerol-3-phosphate 3-phosphatidyltransferase, mitochondrial (PGS1, Q32NB8); Phosphatidylglycerophosphatase and protein-tyrosine phosphatase 1 (PTPMT1, Q8WUK0); Cardiolipin synthase (CRLS1, Q9UJA2); Glycerol-3-phosphate acyltransferase

## Genes in the diagram
GPAM

## Metabolites
CDP-DG(24:0/24:0); Coenzyme A; Cytidine monophosphate; Cytidine triphosphate; Dihydroxyacetone phosphate; Glycerol 3-phosphate; Hydrogen Ion; Isodocosanoyl-CoA; LysoPA(14:0/0:0); NAD; NADH; PG(16:0/16:0); Phosphate; Pyrophosphate; Tetradecanoyl-CoA ; Water

## References
PMID 16678169, PMID 21173190, PMID 22409430, PMID 16460752, PMID 24549054, PMID 7772607, PMID 14702039, PMID 17974005